AGORA2 Bacteroides fragilis CL07T00C01, a genome-scale metabolic model of Bacteroides fragilis CL07T00C01: subsystems with one or two reactions

Tropane, piperidine and pyridine alkaloid biosynthesis
- Acetyl-CoA + Pseudotropine <-> Acetylpseudotropine + Coenzyme A in the cytosol. acetyl-CoA:pseudotropine O-acetyltransferase, encoded by WP_005791349.1 or HMPREF1055_RS06830.
- Acyl coenzyme A + Pseudotropine <-> Coenzyme A + proton + O-Acylpseudotropine in the cytosol. acyl-CoA:pseudotropine O-acyltransferase, encoded by HMPREF1055_RS06830 or WP_005791349.1.

Butanoate metabolism
- (R)-Acetoin + Coenzyme A + Nicotinamide adenine dinucleotide <-> Acetaldehyde + Acetyl-CoA + proton + Nicotinamide adenine dinucleotide - reduced in the cytosol. acetoin dehydrogenase complex (EC 2.3.1.190), encoded by HMPREF1055_RS15630 and HMPREF1055_RS15615 and HMPREF1055_RS15630 and HMPREF1055_RS15625.
- ATP + Butyrate <-> ADP + Butanoyl phosphate in the cytosol. Butyrate kinase, reversible (EC 2.7.2.7), encoded by HMPREF1055_RS06825 or WP_005797522.1.

Phosphonate and phosphinate metabolism
- (2-Aminoethyl)phosphonate + Pyruvate -> L-alanine + Phosphonoacetaldehyde in the cytosol. 2 aminoethylphosphonate pyruvate transaminase (EC 2.6.1.37), encoded by HMPREF1055_RS05260.

Ether lipid metabolism
- Acyl coenzyme A + 1-Alkenylglycerophosphocholine <-> Choline plasmalogen + Coenzyme A + proton in the cytosol. Acyl-CoA:1-O-alk-1-enyl-glycero-3-phosphocholine 2-O-acyltransferase, encoded by WP_005788771.1.

Stilbene, coumarine and lignin synthesis
- cis-beta-D-Glucosyl-2-hydroxycinnamate + Water -> cis-2-coumarate + D-glucose + proton in the cytosol. Beta-D-Glucosyl-2-Coumarinate Glucohydrolase (EC 3.2.1.21), encoded by WP_005794987.1 or WP_032535199.1 or HMPREF1055_RS16125.

Atrazine degradation
- Biuret + Water <-> Allophanate + Ammonium in the cytosol. biuret amidohydrolase, encoded by WP_005786565.1 or HMPREF1055_RS15910.
- Biuret + Water + proton <-> Carbon dioxide + Ammonium + Urea in the cytosol. Biuret amidohydrolase, encoded by WP_005786565.1 or HMPREF1055_RS15910.

Transport, extracellular
- Benzamide [extracellular space] <-> Benzamide [periplasm]. Benzamide diffusion extracellular to periplasm, no gene assigned.

C5-branched dibasic acid metabolism
- (3S)-Citryl-CoA <-> Acetyl-CoA + proton + Oxaloacetate in the cytosol. (3S)-citryl-CoA oxaloacetate-lyase (acetyl-CoA-forming), encoded by WP_005795036.1 or HMPREF1055_RS19055.

Caffeine metabolism
- trans-caffeate + proton <-> 3,4-Dihydroxystyrene + Carbon dioxide in the cytosol. Caffeate carboxy-lyase, encoded by WP_032496705.1.

Toluene degradation
- 4-Methylmuconolactone <-> 3-Methylmuconolactone in the cytosol. 4-Carboxymethyl-4-methylbut-2-en-1,4-olide methylmutase, encoded by WP_005797496.1.

Vitamin C metabolism
- (4R,5S)-4,5,6-trihydroxy-2,3-dioxohexanoate + Water -> Carbon dioxide + L-lyxonate in the cytosol. 2, 3-Dioxo-L-Gulonate Decarboxylase (L-Lyxonate-Forming) (EC 4.1.1.-), encoded by WP_032496705.1.
- (4R,5S)-4,5,6-trihydroxy-2,3-dioxohexanoate + Water -> Carbon dioxide + L-xylonate in the cytosol. 2, 3-Dioxo-L-Gulonate Decarboxylase (L-Xylonate-Forming) (EC 4.1.1.-), encoded by WP_032496705.1.

Heparan sulfate degradation
- Water + Lactulose -> D-Fructose + D-Galactose in the cytosol. B-galactosidase (Lactulose), encoded by 997882.3.2349_12.peg or 997882.3.2352_12.peg or 997882.3.2586_12.peg or 997882.3.2936_12.peg or 997882.3.3780_15.peg or 997882.3.4741_15.peg.

tRNA Charging
- ATP + L-glutamate + tRNA (Glu) -> AMP + L-Glutamyl-tRNA(Glu) + Diphosphate in the cytosol. Glutamyl-tRNA synthetase (EC 6.1.1.17), encoded by HMPREF1055_RS06505.

Tetrahydrobiopterin metabolism
- GTP + Water -> 7,8-dihydroneopterin 3-triphosphate(4-) + Formate + proton in the cytosol. GTP Cyclohydrolase I (EC 3.5.4.16), encoded by 997882.3.4088_1.peg.

Nitrogen metabolism
- Water + Nicotinamide adenine dinucleotide + Ammonium <-> 2 proton + Hydroxylamine + Nicotinamide adenine dinucleotide - reduced in the cytosol. NADH:hydroxylamine oxidoreductase, encoded by HMPREF1055_RS18635 or WP_032529441.1.

Glycosphingolipid metabolism
- gibberellin A1(1-) + Water -> GA2 + D-Galactose in the cytosol. Beta-Galactosidase (EC 3.2.1.23), encoded by HMPREF1055_RS08410 or WP_005796370.1 or WP_005794979.1 or WP_005798839.1 or HMPREF1055_RS00560 or WP_005784059.1 or WP_005796393.1 or WP_005799121.1 or HMPREF1055_RS16770 or WP_005796024.1 or HMPREF1055_RS04075 or HMPREF1055_RS11030 or HMPREF1055_RS10995 or HMPREF1055_RS03790 or WP_005794785.1 or WP_005795069.1 or WP_005796380.1 or WP_005796019.1 or HMPREF1055_RS04725 or HMPREF1055_RS10985 or HMPREF1055_RS11025 or HMPREF1055_RS12000 or HMPREF1055_RS15815 or WP_005796257.1 or HMPREF1055_RS09955 or HMPREF1055_RS01220 or WP_005798362.1 or HMPREF1055_RS12405 or WP_005796866.1 or WP_005797084.1 or HMPREF1055_RS09755 or WP_005796654.1 or HMPREF1055_RS09160 or HMPREF1055_RS11460 or HMPREF1055_RS11040 or WP_005789709.1 or HMPREF1055_RS09775 or WP_005798044.1 or HMPREF1055_RS11035 or HMPREF1055_RS12425 or HMPREF1055_RS16150 or WP_005796374.1 or HMPREF1055_RS01815.

Arachidonic acid metabolism
- 5(S)-HPETE(1-) + 2 Reduced glutathione -> 5(S)-HETE + Oxidized glutathione + Water in the cytosol. Glutathione Peroxidase (EC 1.11.1.9), encoded by WP_005798341.1.

Bile acid synthesis
- 3a,7a-Dihydroxy-5b-24-oxocholestanoyl-CoA + Coenzyme A -> chenodeoxycholoyl coenzyme a + Propanoyl-CoA in the cytosol. Propanoyl Coenzyme A C-Acyltransferase cytosolic, encoded by HMPREF1055_RS06655 or HMPREF1055_RS06095.
- Nicotinamide adenine dinucleotide + 5beta-cholestane-3alpha,7alpha,26-triol <-> proton + Nicotinamide adenine dinucleotide - reduced + 3alpha,7alpha-dihydroxy-5beta-cholestan-26-al in the cytosol. Alcohol Dehydrogenase Bile Acid Biosynthesis, encoded by WP_005793368.1.

Biosynthesis of siderophore group nonribosomal peptides
- Water + Isochorismate -> 2,3-Dihydro-2,3-dihydroxybenzoate + Pyruvate in the cytosol. isochorismatase (EC 3.3.2.1), encoded by WP_005797789.1 or HMPREF1055_RS05900.

Histone phosphorylation
- Protein serine <-> [Protein]-D-serine in the cytosol. [Protein]-L-serine epimerase, encoded by HMPREF1055_RS10480 or WP_005796512.1.
- ATP + Protein histidine -> ADP + proton + Protein N-pros-phosphohistidine in the cytosol. ATP:protein-L-histidine N(pi)-phosphotransferase, encoded by WP_005784326.1 or HMPREF1055_RS10380.

Limonene and pinene degradation
- cis-2-Methyl-5-isopropylhexa-2,5-dienal + Water + Nicotinamide adenine dinucleotide <-> cis-2-Methyl-5-isopropylhexa-2,5-dienoic acid + 2 proton + Nicotinamide adenine dinucleotide - reduced in the cytosol. cis-2-Methyl-5-isopropylhexa-2,5-dienal dehydrogenase, encoded by WP_005784257.1 or HMPREF1055_RS10215.
- Water + Nicotinamide adenine dinucleotide + trans-2-Methyl-5-isopropylhexa-2,5-dienal <-> 2 proton + Nicotinamide adenine dinucleotide - reduced + trans-2-Methyl-5-isopropylhexa-2,5-dienoic acid in the cytosol. trans-2-Methyl-5-isopropylhexa-2,5-dienal dehydrogenase, encoded by WP_005784257.1 or HMPREF1055_RS10215.

Primary amine metabolism
- Water + N-Methyl-2-oxoglutaramate <-> 2-Oxoglutarate + methylammonium in the cytosol. N-Methyl-2-oxoglutaramate methylamidohydrolase, encoded by WP_005794868.1 or WP_005796600.1.

Chloroalkane and chloroalkene degradation
- Acetaldehyde + Carbon dioxide -> proton + 3-oxopropanoate in the cytosol. 3-oxopropanoate synthase (EC 4.1.1.-), encoded by WP_032496705.1.

O-glycan degradation
- GT1b + Water -> N-acetylneuraminate + GD1b in the cytosol. Sialidase, Cytosol (Neu2), encoded by HMPREF1055_RS09745 or HMPREF1055_RS02680 or HMPREF1055_RS11975 or WP_005796713.1 or HMPREF1055_RS02655 or WP_005796009.1 or HMPREF1055_RS12450 or HMPREF1055_RS12015 or WP_008769468.1 or HMPREF1055_RS04270.

Oxalate metabolism
- ATP + Coenzyme A + proton + oxalate(2-) <-> AMP + oxalyl-CoA + Diphosphate in the cytosol. Oxalate:CoA ligase (AMP-forming) (EC 6.2.1.8), encoded by HMPREF1055_RS20585.

Aminophosphonate metabolism
- Water + Phosphonoacetaldehyde -> Acetaldehyde + hydrogenphosphate in the cytosol. phosphonoacetaldehyde hydrolase (EC 3.11.1.1), encoded by WP_005797923.1 or HMPREF1055_RS05255.

Oxidative phosphorylation
- Water + Diphosphate -> proton + 2 hydrogenphosphate in the cytosol. Inorganic Diphosphatase (EC 3.6.1.1), encoded by HMPREF1055_RS12780.

Heme synthesis
- 3 O2 + 2 Protoporphyrinogen IX -> 6 Water + 2 Protoporphyrin in the cytosol. protoporphyrin hydrolase (EC 1.3.3.4), encoded by HMPREF1055_RS16970.

Lipoate metabolism
- ATP + Lipoate <-> lipoyl-AMP(1-) + Diphosphate in the cytosol. RE1944 (EC 2.3.1.65), encoded by HMPREF1055_RS15620.

Isoquinoline alkaloid biosynthesis
- 1,2-Dehydroreticulinium + Nicotinamide adenine dinucleotide phosphate - reduced <-> Nicotinamide adenine dinucleotide phosphate + (R)-Reticuline in the cytosol. (R)-reticuline:NADP+ oxidoreductase, encoded by WP_005794174.1.
- S-Adenosyl-L-methionine + Phospholipid olefinic fatty acid <-> S-Adenosyl-L-homocysteine + proton + Phospholipid methylene fatty acid in the cytosol. S-Adenosyl-L-methionine:unsaturated-phospholipid methyltransferase, encoded by HMPREF1055_RS12345 or WP_005785152.1.

Carbon fixation in photosynthetic organisms
- Water + Sedoheptulose 1,7-bisphosphate -> hydrogenphosphate + Sedoheptulose 7-phosphate in the cytosol. Sedoheptulose 1,7-bisphosphate 1-phosphohydrolase, encoded by WP_005795989.1 or WP_005786401.1 or HMPREF1055_RS02105.

Selenoamino acid metabolism
- Water + Se-Adenosylselenohomocysteine -> Adenosine + Selenohomocysteine in the cytosol. Se-Adenosylselenohomocysteine Hydrolase (EC 3.3.1.1), encoded by HMPREF1055_RS05900 or WP_005797789.1.

D-Arginine and D-ornithine metabolism
- 2,4-Diaminopentanoate + Water + Nicotinamide adenine dinucleotide <-> 2-Amino-4-oxopentanoate + proton + Nicotinamide adenine dinucleotide - reduced + Ammonium in the cytosol. D-threo-2,4-diaminopentanoate:NAD+ oxidoreductase (deaminating), encoded by WP_005790557.1.
- 2,4-Diaminopentanoate + Water + Nicotinamide adenine dinucleotide phosphate <-> 2-Amino-4-oxopentanoate + proton + Nicotinamide adenine dinucleotide phosphate - reduced + Ammonium in the cytosol. D-threo-2,4-diaminopentanoate:NADP+ oxidoreductase(phosphorylating), encoded by WP_005790557.1.